Monobactam biosynthesis - Methanobacterium formicicum DSM1535
KEGG pathway mfi00261
Organism: Methanobacterium formicicum DSM1535 (Prokaryotes > Archaea > Methanobacteriota > Methanobacterium)
The steps and any description are KEGG's general ones. This genome's genes are matched to them by orthology.
Only part of this genome's gene assignments is listed here.
Class: Metabolism > Biosynthesis of other secondary metabolites

Reactions
L-Aspartate => 4-Phospho-L-aspartate. ATP + L-Aspartate <=> ADP + 4-Phospho-L-aspartate (R00480, EC 2.7.2.4). Catalysed by aspartate kinase: DSM1535_2154.
Pyruvate + L-Aspartate 4-semialdehyde => (2S,4S)-4-Hydroxy-2,3,4,5-tetrahydrodipicolinate. L-Aspartate 4-semialdehyde + Pyruvate <=> (2S,4S)-4-Hydroxy-2,3,4,5-tetrahydrodipicolinate + H2O (R10147, EC 4.3.3.7). Catalysed by 4-hydroxy-tetrahydrodipicolinate synthase: dapA (DSM1535_2153).
(2S,4S)-4-Hydroxy-2,3,4,5-tetrahydrodipicolinate => 2,3,4,5-Tetrahydrodipicolinate. 2,3,4,5-Tetrahydrodipicolinate + NAD+ + H2O <=> (2S,4S)-4-Hydroxy-2,3,4,5-tetrahydrodipicolinate + NADH + H+ (R04198, EC 1.17.1.8). Catalysed by 4-hydroxy-tetrahydrodipicolinate reductase: dapB1 (DSM1535_0353), dapB3 (DSM1535_2152).
(2S,4S)-4-Hydroxy-2,3,4,5-tetrahydrodipicolinate => 2,3,4,5-Tetrahydrodipicolinate. 2,3,4,5-Tetrahydrodipicolinate + NADP+ + H2O <=> (2S,4S)-4-Hydroxy-2,3,4,5-tetrahydrodipicolinate + NADPH + H+ (R04199, EC 1.17.1.8). Catalysed by 4-hydroxy-tetrahydrodipicolinate reductase: dapB1, dapB3.

Other genes on the map
asd (DSM1535_2151): Aspartate-semialdehyde dehydrogenase [K00133; EC 1.2.1.11]
